P1_B11 (Mvgnu/glyclact): Xenobiotic tolerance
Organism: an organism or community that the file does not name
8 reactions and 1 gene.
The model file names no subsystems; reactions are grouped by the subsystem or pathway that their identifiers have in BiGG, VMH, KEGG or MetaCyc, so a group may be only a fragment of its pathway.

reaction | equation | compartment | EC | gene rule | PMID
TNT nitroreductase 4 Hydroxylamino 2 6 dinitrotoluene | H+ + 2 NADPH + 2 4 6 Trinitrotoluene => 4 Hydroxylamino 2 6 dinitrotoluene + H2O + 2 NADP+ | cytosol | - | MHIAMECG_00009 | -
2 4 6 dinitrotoluene meisenheimer dihydrideTNT derived hydroxylamines condensation | 4 Hydroxylamino 2 6 dinitrotoluene + 2 4 6 trinitrotoluene Meisenheimer dihydride complex => N N bis 3 5 dinitrotolyl amine + H2O + Nitrite | cytosol | - | none (spontaneous) | -
N N bis 3 5 dinitrotolyl  amine extrusion pump | N N bis 3 5 dinitrotolyl amine [cytosol] + H+ [periplasm] => N N bis 3 5 dinitrotolyl amine [extracellular space] + H+ [cytosol] | several | - | - | -
TNT nitroreductase 2 Hydroxylamino 4 6 dinitrotoluene | H+ + 2 NADPH + 2 4 6 Trinitrotoluene => 2 Hydroxylamino 4 6 dinitrotoluene + H2O + 2 NADP+ | cytosol | - | MHIAMECG_00009 | -
2 4 6 dinitrotoluene meisenheimer dihydrideTNT derived hydroxylamines condensation | 2 Hydroxylamino 4 6 dinitrotoluene + 2 4 6 trinitrotoluene Meisenheimer dihydride complex => N 2 methyl 3 5 dinitrophenyl 4 methyl 3 5 dinitroaniline + H2O + Nitrite | cytosol | - | none (spontaneous) | -
N  2 methyl 3 5 dinitrophenyl  4 methyl 3 5 dinitroaniline extrusion pump | N 2 methyl 3 5 dinitrophenyl 4 methyl 3 5 dinitroaniline [cytosol] + H+ [periplasm] => N 2 methyl 3 5 dinitrophenyl 4 methyl 3 5 dinitroaniline [extracellular space] + H+ [cytosol] | several | - | - | -
TNT nitroreductase Meisenheimer monohydride complex forming | H+ + NADPH + 2 2 4 6 Trinitrotoluene => NADP+ + 2 2 4 6 Trinitrotoluene Meisenheimer monohydride complex | cytosol | - | - | -
TNT nitroreductase Meisenheimer dihydride complex forming | H+ + NADPH + 2 2 4 6 Trinitrotoluene Meisenheimer monohydride complex => NADP+ + 2 2 4 6 trinitrotoluene Meisenheimer dihydride complex | cytosol | - | - | -